Cysteine Metabolism in an organism or community that the file does not name
Subsystem of 638_or_mb1_mdr_rdr_dp_mb2_lib_bz_fix (JorgeAEP/JorgeEspejel_MasterThesis), a genome-scale metabolic model of an organism or community that the file does not name. It holds 13 reactions and 17 genes.
The model file names no subsystems; reactions are grouped by the subsystem or pathway that their identifiers have in BiGG, VMH, KEGG or MetaCyc, so a group may be only a fragment of its pathway.

1. 3-sulfino-alanine transaminase (irreversible) (3SALATAi), EC 2.6.1.1
   3-Sulfino-L-alanine + 2-Oxoglutarate ⇌ 3-Sulfinopyruvate + L-Glutamate  (cytosol)

2. Adenylyl-sulfate kinase (ADSK), EC 2.7.1.25
   Adenosine 5'-phosphosulfate + ATP → ADP + H+ + 3'-Phosphoadenylyl sulfate  (cytosol)
   Genes: PIEJJB_00383

3. Phosphoadenylyl-sulfate reductase (thioredoxin) (PAPSR), EC 1.8.4.8
   3'-Phosphoadenylyl sulfate + Reduced thioredoxin → 2 H+ + Adenosine 3',5'-bisphosphate + Sulfite + Oxidized thioredoxin  (cytosol)
   Genes: PIEJJB_00381 or PIEJJB_02203 or PIEJJB_03590

4. 3',5'-bisphosphate nucleotidase (BPNT), EC 3.1.3.7, 3.1.3.97
   H2O + Adenosine 3',5'-bisphosphate → AMP + Phosphate  (cytosol)

5. Phosphoadenylyl-sulfate reductase (glutaredoxin) (PAPSR2), EC 1.8.4.8
   Glutaredoxin (reduced) + 3'-Phosphoadenylyl sulfate → Glutaredoxin (oxidized) + 2 H+ + Adenosine 3',5'-bisphosphate + Sulfite  (cytosol)
   Genes: PIEJJB_03208

6. Alanyl aminopeptidase (cys-gly) (AMPTASECG), EC 3.4.11.1, 3.4.11.2, 3.4.11.23, 3.4.13.-, 3.4.13.18
   Cys Gly + H2O → L-Cysteine + Glycine  (cytosol)
   Genes: PIEJJB_00664 or PIEJJB_01042 or PIEJJB_03632 or (PIEJJB_00196 and PIEJJB_00664 and PIEJJB_00690 and PIEJJB_02343 and PIEJJB_03031)

7. Cysteine transaminase (CYSTA), EC 2.6.1.1, 2.6.1.3
   2-Oxoglutarate + L-Cysteine → L-Glutamate + Mercaptopyruvate  (cytosol)
   Genes: PIEJJB_02988

8. ASPA2
   3-Sulfino-L-alanine + 2-Oxoglutarate → L-Glutamate + 3-Sulfinopyruvate  (cytosol)
   Genes: PIEJJB_02988

9. Serine O-acetyltransferase (SERAT), EC 2.3.1.30
   Acetyl-CoA + L-Serine ⇌ O-Acetyl-L-serine + CoA  (cytosol)
   Genes: PIEJJB_03648

10. Cysteine synthase  Thiosulfate (AHSERL4), EC 2.5.1.47, 2.5.1.49, 4.2.99.8
   O-Acetyl-L-serine + Reduced thioredoxin + Thiosulfate → Acetate + L-Cysteine + H+ + Sulfite + Oxidized thioredoxin  (cytosol)
   Genes: PIEJJB_03650

11. Cysteine synthase (CYSS), EC 2.5.1.47, 2.5.1.65
   O-Acetyl-L-serine + Hydrogen sulfide → Acetate + L-Cysteine + H+  (cytosol)
   Genes: PIEJJB_03642 or PIEJJB_03649 or PIEJJB_03650

12. O-acetyl-L-serine sulfhydrylase (SLCYSS), EC 2.5.1.47
   O-Acetyl-L-serine + Thiosulfate → Acetate + S-Sulfo-L-cysteine  (cytosol)
   Genes: PIEJJB_03650

13. S-sulfo-L-cysteine sulfite lyase (SCYSSL)
   2 Reduced glutathione + S-Sulfo-L-cysteine → L-Cysteine + Oxidized glutathione + H+ + Sulfite  (cytosol)